One subsystem of SRR9205580.asm1 (Gibbons-Lab/2021_microbiome_course_data), a genome-scale metabolic model of an organism or community that the file does not name: 6 reactions and 10 genes.
The model file names no subsystems; reactions are grouped by the subsystem or pathway that their identifiers have in BiGG, VMH, KEGG or MetaCyc, so a group may be only a fragment of its pathway.

1. Glutaminase, EC 1.4.1.13, 1.4.7.1, 3.5.1.2, 3.5.1.38, 4.3.3.6, 6.3.4.2, 6.3.5.2, 6.3.5.4, 6.3.5.5
   L-Glutamine + H2O -> L-Glutamate + Ammonium  (cytosol)
   Genes: k141_12_167 or k141_17_34 or k141_17_35 or k141_34_197 or k141_40_3

2. Glutamate Decarboxylase, EC 4.1.1.15
   L-Glutamate + H+ -> 4-Aminobutanoate + CO2  (cytosol)
   Genes: k141_28_222 or k141_34_64

3. Glutamate dehydrogenase  NAD, EC 1.4.1.2, 1.4.1.3, 1.4.1.4
   L-Glutamate + H2O + Nicotinamide adenine dinucleotide <-> 2-Oxoglutarate + H+ + Nicotinamide adenine dinucleotide - reduced + Ammonium  (cytosol)
   Genes: k141_46_107

4. Glutamate dehydrogenase (NADP), EC 1.4.1.13, 1.4.1.3, 1.4.1.4
   L-Glutamate + H2O + Nicotinamide adenine dinucleotide phosphate <-> 2-Oxoglutarate + H+ + Nicotinamide adenine dinucleotide phosphate - reduced + Ammonium  (cytosol)
   Genes: k141_17_32 or k141_46_107

5. Glutamate synthase  NADH2, EC 1.4.1.14
   2-Oxoglutarate + L-Glutamine + H+ + Nicotinamide adenine dinucleotide - reduced -> 2 L-Glutamate + Nicotinamide adenine dinucleotide  (cytosol)
   Genes: k141_17_32 or k141_34_136

6. Glutamate synthase (NADPH), EC 1.4.1.13
   2-Oxoglutarate + L-Glutamine + H+ + Nicotinamide adenine dinucleotide phosphate - reduced -> 2 L-Glutamate + Nicotinamide adenine dinucleotide phosphate  (cytosol)
   Genes: k141_17_32 or k141_34_136

Subsystem: Glutamate metabolism